One subsystem of Path2Models BMID000000141758, a genome-scale metabolic model of Bradyrhizobium sp. (strain BTAi1 / ATCC BAA-1182): 1 reaction and 2 genes.
The model assigns no subsystems; reactions are grouped by the KEGG pathway of their KEGG reaction, so a group may be only a fragment of its pathway. Arrows are two-way because the pipeline did not curate directions.

reaction | equation | compartment | EC | gene rule | PMID
Linoleoyl-CoA,hydrogen-donor:oxygen oxidoreductase | 2 H2O + gamma-linolenate + an oxidized electron acceptor <=> AH2 + linoleate + dioxygen | intracellular | 1.14.19.-, 1.14.19.3 | MetaCyc_GJBR_2852_MONOMER or MetaCyc_GJBR_7209_MONOMER | -

Genes: MetaCyc_GJBR_2852_MONOMER, MetaCyc_GJBR_7209_MONOMER

Subsystem: Linoleic acid metabolism